A KEGG organism pathway
Organism: Rhodococcus sp. M8-50 (Prokaryotes > Bacteria > Actinomycetota > Rhodococcus)
The steps and any description are KEGG's general ones. This genome's genes are matched to them by orthology.
Only part of this genome's gene assignments is listed here.

Reactions
* Acetyl-CoA <=> Acetyl phosphate. Acetyl-CoA + Orthophosphate <=> CoA + Acetyl phosphate (R00230, EC 2.3.1.8). Catalysed by phosphate acetyltransferase: pta (QWW67_09950).
* Taurine => 5-L-Glutamyl-taurine. (5-L-Glutamyl)-peptide + Taurine <=> Peptide + 5-L-Glutamyl-taurine (R01687, EC 2.3.2.2). Catalysed by gamma-glutamyltranspeptidase / glutathione hydrolase: QWW67_16540.

Name of this pathway: Taurine and hypotaurine metabolism - Rhodococcus sp. M8-50
KEGG pathway rhos00430
Class: Metabolism > Metabolism of other amino acids

Modules complete in this genome
* Phosphate acetyltransferase-acetate kinase pathway, acetyl-CoA => acetate (M00579)
